Pathway: Metabolic pathways - Pseudomonas triclosanedens (part 10 of 10)
KEGG pathway ptrl01100
Organism: Pseudomonas triclosanedens (Prokaryotes > Bacteria > other Gammaproteobacteria > Pseudomonas)
Derived from the reference map by orthology, which does not show that the pathway is active here.
Only part of this genome's gene assignments is listed here.

[Further reactions]
2-Keto-D-gluconic acid <=> D-Gluconic acid. D-Gluconic acid + NADP+ <=> 2-Keto-D-gluconic acid + NADPH + H+ (R01739, EC 1.1.1.215). Catalysed by glyoxylate/hydroxypyruvate/2-ketogluconate reductase: OU419_22660.
O-Acetyl-L-homoserine <=> L-Homoserine. Acetyl-CoA + L-Homoserine <=> CoA + O-Acetyl-L-homoserine (R01776, EC 2.3.1.31). Catalysed by homoserine O-acetyltransferase/O-succinyltransferase: OU419_02180.
O-Acetyl-L-homoserine <=> L-Homocysteine. O-Acetyl-L-homoserine + Thiosulfate + Thioredoxin + H+ <=> L-Homocysteine + Sulfite + Thioredoxin disulfide + Acetate (R02026). Catalysed by cystathionine gamma-synthase: OU419_24595; O-acetylhomoserine (thiol)-lyase: OU419_26010.
Imidazole-4-acetaldehyde <=> Imidazole-4-acetate. Imidazole-4-acetaldehyde + NAD+ + H2O <=> Imidazole-4-acetate + NADH + H+ (R04065, EC 1.2.1.3). Catalysed by aldehyde dehydrogenase (NAD+): OU419_25105, OU419_28445.
N-Methylhistamine <=> Methylimidazole acetaldehyde. N-Methylhistamine + H2O + Oxygen <=> Methylimidazole acetaldehyde + Ammonia + Hydrogen peroxide (R04674, EC 1.4.3.4). Catalysed by monoamine oxidase: OU419_02330, OU419_23870.
Nicotinamide-beta-riboside <=> Nicotinamide D-ribonucleotide. Nicotinamide D-ribonucleotide + H2O <=> Nicotinamide-beta-riboside + Orthophosphate (R02323, EC 3.1.3.5). Catalysed by 5'-nucleotidase: OU419_11765; 5'/3'-nucleotidase: surE.
Nicotinamide D-ribonucleotide <=> NAD+. NAD+ + H2O <=> AMP + Nicotinamide D-ribonucleotide (R00103, EC 3.6.1.22, 3.6.1.9). Catalysed by NAD+ diphosphatase: nudC; nucleoside triphosphate diphosphatase: mazG.
Nicotinamide D-ribonucleotide <=> NAD+. ATP + Nicotinamide D-ribonucleotide <=> Diphosphate + NAD+ (R00137, EC 2.7.7.18). Catalysed by nicotinate-nucleotide adenylyltransferase: nadD.
Nicotinamide D-ribonucleotide <=> Nicotinate D-ribonucleotide. Nicotinamide D-ribonucleotide + H2O <=> Nicotinate D-ribonucleotide + Ammonia (R02322, EC 3.5.1.42). Catalysed by nicotinamide-nucleotide amidase: OU419_13945, OU419_21165.
Deoxyuridine <=> dUMP. dUMP + H2O <=> Deoxyuridine + Orthophosphate (R02102, EC 3.1.3.5). Catalysed by 5'-nucleotidase: OU419_11765; 5'/3'-nucleotidase: surE.
(R)-S-Lactoylglutathione <=> Methylglyoxal. (R)-S-Lactoylglutathione <=> Glutathione + Methylglyoxal (R02530, EC 4.4.1.5). Catalysed by lactoylglutathione lyase: gloA (OU419_07570), gloA (OU419_14405), gloA (OU419_26420).
beta-D-Fructose 6-phosphate <=> alpha-D-Glucose 6-phosphate. alpha-D-Glucose 6-phosphate <=> beta-D-Fructose 6-phosphate (R02740, EC 5.3.1.9). Catalysed by glucose-6-phosphate isomerase: pgi.
2-Deoxy-D-ribose 5-phosphate <=> D-Glyceraldehyde 3-phosphate. 2-Deoxy-D-ribose 5-phosphate <=> D-Glyceraldehyde 3-phosphate + Acetaldehyde (R01066, EC 4.1.2.4). Catalysed by deoxyribose-phosphate aldolase: deoC (OU419_03965).
3-Oxoacyl-[acyl-carrier protein] <=> (3R)-3-Hydroxyacyl-[acyl-carrier protein]. (3R)-3-Hydroxyacyl-[acyl-carrier protein] + NADP+ <=> 3-Oxoacyl-[acyl-carrier protein] + NADPH + H+ (R02767, EC 1.1.1.100). Catalysed by 3-oxoacyl-[acyl-carrier protein] reductase: OU419_05865, OU419_11335, OU419_13295, OU419_14890, OU419_15740, OU419_16375, fabG, OU419_24660, OU419_28360.
(3R)-3-Hydroxyacyl-[acyl-carrier protein] <=> trans-2,3-Dehydroacyl-[acyl-carrier protein]. (3R)-3-Hydroxyacyl-[acyl-carrier protein] <=> trans-2,3-Dehydroacyl-[acyl-carrier protein] + H2O (R10208, EC 4.2.1.59). Catalysed by 3-hydroxyacyl-[acyl-carrier protein] dehydratase / trans-2-decenoyl-[acyl-carrier protein] isomerase: fabA; 3-hydroxyacyl-[acyl-carrier-protein] dehydratase: fabZ.
UDP-N-acetylmuramoyl-L-alanine <=> UDP-N-acetylmuramoyl-L-alanyl-D-glutamate. ATP + UDP-N-acetylmuramoyl-L-alanine + D-Glutamate <=> ADP + Orthophosphate + UDP-N-acetylmuramoyl-L-alanyl-D-glutamate (R02783, EC 6.3.2.9). Catalysed by UDP-N-acetylmuramoylalanine--D-glutamate ligase: murD (OU419_05750).
UDP-N-acetylmuramoyl-L-alanyl-gamma-D-glutamyl-L-lysine <=> UDPMurNAc(oyl-L-Ala-D-gamma-Glu-L-Lys-D-Ala-D-Ala). ATP + UDP-N-acetylmuramoyl-L-alanyl-gamma-D-glutamyl-L-lysine + D-Alanyl-D-alanine <=> ADP + Orthophosphate + UDPMurNAc(oyl-L-Ala-D-gamma-Glu-L-Lys-D-Ala-D-Ala) (R04573, EC 6.3.2.10). Catalysed by UDP-N-acetylmuramoyl-tripeptide--D-alanyl-D-alanine ligase: OU419_05740.
UDPMurNAc(oyl-L-Ala-D-gamma-Glu-L-Lys-D-Ala-D-Ala) <=> MurAc(oyl-L-Ala-D-gamma-Glu-L-Lys-D-Ala-D-Ala)-diphospho-undecaprenol. UDPMurNAc(oyl-L-Ala-D-gamma-Glu-L-Lys-D-Ala-D-Ala) + di-trans,poly-cis-Undecaprenyl phosphate <=> UMP + MurAc(oyl-L-Ala-D-gamma-Glu-L-Lys-D-Ala-D-Ala)-diphospho-undecaprenol (R05629, EC 2.7.8.13). Catalysed by phospho-N-acetylmuramoyl-pentapeptide-transferase: mraY.
MurAc(oyl-L-Ala-D-gamma-Glu-L-Lys-D-Ala-D-Ala)-diphospho-undecaprenol <=> Undecaprenyl-diphospho-N-acetylmuramoyl-(N-acetylglucosamine)-L-alanyl-gamma-D-glutamyl-L-lysyl-D-alanyl-D-alanine. MurAc(oyl-L-Ala-D-gamma-Glu-L-Lys-D-Ala-D-Ala)-diphospho-undecaprenol + UDP-N-acetyl-alpha-D-glucosamine <=> Undecaprenyl-diphospho-N-acetylmuramoyl-(N-acetylglucosamine)-L-alanyl-gamma-D-glutamyl-L-lysyl-D-alanyl-D-alanine + UDP (R05662, EC 2.4.1.227). Catalysed by UDP-N-acetylglucosamine--N-acetylmuramyl-(pentapeptide) pyrophosphoryl-undecaprenol N-acetylglucosamine transferase: murG.
XTP <=> Xanthosine 5'-phosphate. XTP + H2O <=> Xanthosine 5'-phosphate + Diphosphate (R02720, EC 3.6.1.66). Catalysed by XTP/dITP diphosphohydrolase: rdgB.
5-Hydroxyindoleacetaldehyde <=> Serotonin. Serotonin + H2O + Oxygen <=> 5-Hydroxyindoleacetaldehyde + Ammonia + Hydrogen peroxide (R02908, EC 1.4.3.4). Catalysed by monoamine oxidase: OU419_02330, OU419_23870.
Pantetheine <=> Pantetheine 4'-phosphate. ATP + Pantetheine <=> ADP + Pantetheine 4'-phosphate (R02971, EC 2.7.1.33). Catalysed by type III pantothenate kinase: OU419_03230.
UDP-N-acetylmuramoyl-L-alanine <=> UDP-N-acetylmuramate. ATP + UDP-N-acetylmuramate + L-Alanine <=> ADP + Orthophosphate + UDP-N-acetylmuramoyl-L-alanine (R03193, EC 6.3.2.8). Catalysed by UDP-N-acetylmuramate--alanine ligase: murC (OU419_05765).
O-Acetyl-L-homoserine <=> L-Cystathionine. O-Acetyl-L-homoserine + L-Cysteine <=> L-Cystathionine + Acetate (R03217, EC 2.5.1.48). Catalysed by cystathionine gamma-synthase: OU419_24595.
4-Trimethylammoniobutanal <=> 4-Trimethylammoniobutanoate. 4-Trimethylammoniobutanal + NAD+ + H2O <=> 4-Trimethylammoniobutanoate + NADH + H+ (R03283, EC 1.2.1.3). Catalysed by aldehyde dehydrogenase (NAD+): OU419_25105, OU419_28445.
3-Hydroxyphenylacetate <=> 3,4-Dihydroxyphenylacetate. 3-Hydroxyphenylacetate + Oxygen + NADH + H+ <=> 3,4-Dihydroxyphenylacetate + NAD+ + H2O (R03299, EC 1.14.14.9). Catalysed by flavin reductase (NADH): hpaC.
2-Carboxy-2,5-dihydro-5-oxofuran-2-acetate <=> 3-Carboxy-cis,cis-muconate (R03307, EC 5.5.1.2). Catalysed by 3-carboxy-cis,cis-muconate cycloisomerase: OU419_12655.
3-Carboxy-cis,cis-muconate <=> 3,4-Dihydroxybenzoate. 3,4-Dihydroxybenzoate + Oxygen <=> 3-Carboxy-cis,cis-muconate (R01631, EC 1.13.11.3). Catalysed by protocatechuate 3,4-dioxygenase, alpha subunit: pcaG (OU419_12355); protocatechuate 3,4-dioxygenase, beta subunit: pcaH (OU419_12350).
3-(2,3-Dihydroxyphenyl)propanoate <=> 2-Hydroxy-6-oxonona-2,4-diene-1,9-dioate. 3-(2,3-Dihydroxyphenyl)propanoate + Oxygen <=> 2-Hydroxy-6-oxonona-2,4-diene-1,9-dioate (R04376, EC 1.13.11.16). Catalysed by 2,3-dihydroxyphenylpropionate 1,2-dioxygenase: mhpB.
2-Carboxy-2,5-dihydro-5-oxofuran-2-acetate <=> 2-Oxo-2,3-dihydrofuran-5-acetate. 2-Carboxy-2,5-dihydro-5-oxofuran-2-acetate <=> 2-Oxo-2,3-dihydrofuran-5-acetate + CO2 (R03470, EC 4.1.1.44). Catalysed by 4-carboxymuconolactone decarboxylase: OU419_05410, pcaC (OU419_12665), OU419_17820.
3'-AMP <=> Adenosine. 3'-AMP + H2O <=> Adenosine + Orthophosphate (R01562, EC 3.1.3.6). Catalysed by 5'/3'-nucleotidase: surE.
3'-UMP <=> Uridine. 3'-UMP + H2O <=> Uridine + Orthophosphate (R01877, EC 3.1.3.6). Catalysed by 5'/3'-nucleotidase: surE.
Carbamate <=> Carbamoyl phosphate. ATP + Carbamate <=> ADP + Carbamoyl phosphate (R01395, EC 2.7.2.2, 6.3.5.5). Catalysed by carbamate kinase: arcC; carbamoyl-phosphate synthase large subunit: carB; carbamoyl-phosphate synthase small subunit: carA.
Hydrogen selenide <=> Selenophosphoric acid. ATP + Hydrogen selenide + H2O <=> AMP + Selenophosphoric acid + Orthophosphate (R03595, EC 2.7.9.3). Catalysed by selenide, water dikinase: selD (OU419_11235).
Selenophosphoric acid <=> L-Selenocysteinyl-tRNA(Sec). L-Seryl-tRNA(Sec) + Selenophosphoric acid <=> L-Selenocysteinyl-tRNA(Sec) + Orthophosphate (R08219, EC 2.9.1.1). Catalysed by L-seryl-tRNA(Ser) seleniumtransferase: selA (OU419_24745).
Glutaminyl-tRNA <=> L-Glutamine. ATP + L-Glutamine + tRNA(Gln) <=> AMP + Diphosphate + Glutaminyl-tRNA (R03652, EC 6.1.1.18). Catalysed by glutaminyl-tRNA synthetase: OU419_12000.
Aminoacetone <=> Methylglyoxal. Aminoacetone + H2O + Oxygen <=> Methylglyoxal + Ammonia + Hydrogen peroxide (R02529, EC 1.4.3.4). Catalysed by monoamine oxidase: OU419_02330, OU419_23870.
Phylloquinone <=> Phylloquinol. Phylloquinone + NADH + H+ <=> Phylloquinol + NAD+ (R03816, EC 1.6.5.2). Catalysed by NAD(P)H dehydrogenase (quinone): OU419_20585, OU419_28440; NAD(P)H dehydrogenase (quinone): wrbA.
Glutaminyl-tRNA <=> L-Glutamyl-tRNA(Gln). Glutaminyl-tRNA + L-Glutamate + Orthophosphate + ADP <=> L-Glutamyl-tRNA(Gln) + L-Glutamine + ATP + H2O (R03905, EC 6.3.5.7). Catalysed by aspartyl-tRNA(Asn)/glutamyl-tRNA(Gln) amidotransferase subunit A: gatA (OU419_05425); aspartyl-tRNA(Asn)/glutamyl-tRNA(Gln) amidotransferase subunit B: gatB (OU419_05420); aspartyl-tRNA(Asn)/glutamyl-tRNA(Gln) amidotransferase subunit C: gatC (OU419_05430).
3'-CMP <=> Cytidine. 3'-CMP + H2O <=> Cytidine + Orthophosphate (R02370, EC 3.1.3.6). Catalysed by 5'/3'-nucleotidase: surE.
2-Hydroxyglutarate <=> 2-Hydroxyglutaryl-CoA. Acetyl-CoA + 2-Hydroxyglutarate <=> Acetate + 2-Hydroxyglutaryl-CoA (R04000, EC 2.8.3.12). Catalysed by glutaconate CoA-transferase, subunit A: OU419_12640; glutaconate CoA-transferase, subunit B: OU419_12645.
3-Hydroxyisovaleryl-CoA <=> 3-Methylcrotonyl-CoA. 3-Hydroxyisovaleryl-CoA <=> 3-Methylcrotonyl-CoA + H2O (R04137, EC 4.2.1.17). Catalysed by enoyl-CoA hydratase: OU419_06690, OU419_13190; 3-hydroxyacyl-CoA dehydrogenase / enoyl-CoA hydratase / 3-hydroxybutyryl-CoA epimerase: OU419_11695; 3-hydroxyacyl-CoA dehydrogenase / enoyl-CoA hydratase / 3-hydroxybutyryl-CoA epimerase / enoyl-CoA isomerase: fadB.
2-Aminoethylphosphonate <=> Phosphonoacetaldehyde. 2-Aminoethylphosphonate + Pyruvate <=> Phosphonoacetaldehyde + L-Alanine (R04152, EC 2.6.1.37). Catalysed by 2-aminoethylphosphonate-pyruvate transaminase: OU419_12520.
(2S,3S)-3-Hydroxy-2-methylbutanoyl-CoA <=> 2-Methylacetoacetyl-CoA. (2S,3S)-3-Hydroxy-2-methylbutanoyl-CoA + NAD+ <=> 2-Methylacetoacetyl-CoA + NADH + H+ (R04203, EC 1.1.1.35). Catalysed by 3-hydroxyacyl-CoA dehydrogenase / enoyl-CoA hydratase / 3-hydroxybutyryl-CoA epimerase: OU419_11695; 3-hydroxyacyl-CoA dehydrogenase / enoyl-CoA hydratase / 3-hydroxybutyryl-CoA epimerase / enoyl-CoA isomerase: fadB.
(2S,3S)-3-Hydroxy-2-methylbutanoyl-CoA <=> 2-Methylbut-2-enoyl-CoA. (2S,3S)-3-Hydroxy-2-methylbutanoyl-CoA <=> 2-Methylbut-2-enoyl-CoA + H2O (R04204, EC 4.2.1.17). Catalysed by enoyl-CoA hydratase: OU419_06690, OU419_13190; 3-hydroxyacyl-CoA dehydrogenase / enoyl-CoA hydratase / 3-hydroxybutyryl-CoA epimerase: OU419_11695; 3-hydroxyacyl-CoA dehydrogenase / enoyl-CoA hydratase / 3-hydroxybutyryl-CoA epimerase / enoyl-CoA isomerase: fadB.
2-Methylbut-2-enoyl-CoA <=> (S)-2-Methylbutanoyl-CoA. (S)-2-Methylbutanoyl-CoA + Acceptor <=> 2-Methylbut-2-enoyl-CoA + Reduced acceptor (R03172, EC 1.3.8.1, 1.3.8.7). Catalysed by butyryl-CoA dehydrogenase: OU419_12925; acyl-CoA dehydrogenase: OU419_12935, OU419_18485, OU419_25855, OU419_28465.
trans-3-Hydroxy-L-proline <=> 1-Pyrroline-2-carboxylate. trans-3-Hydroxy-L-proline <=> 1-Pyrroline-2-carboxylate + H2O (R04374, EC 4.2.1.77). Catalysed by trans-L-3-hydroxyproline dehydratase: OU419_04135.
3-(3-Hydroxyphenyl)propanoic acid <=> 3-(2,3-Dihydroxyphenyl)propanoate. 3-(3-Hydroxyphenyl)propanoic acid + Oxygen + NADH + H+ <=> 3-(2,3-Dihydroxyphenyl)propanoate + H2O + NAD+ (R06786, EC 1.14.13.127). Catalysed by 3-(3-hydroxy-phenyl)propionate hydroxylase: OU419_15005, OU419_15040.
5-Hydroxyindoleacetaldehyde <=> 5-Hydroxyindoleacetate. 5-Hydroxyindoleacetaldehyde + NAD+ + H2O <=> 5-Hydroxyindoleacetate + H+ + NADH (R04903, EC 1.2.1.3). Catalysed by aldehyde dehydrogenase (NAD+): OU419_25105, OU419_28445.
5-Hydroxykynurenamine <=> 4,6-Dihydroxyquinoline. 5-Hydroxykynurenamine + H2O + Oxygen <=> 4,6-Dihydroxyquinoline + Ammonia + Hydrogen peroxide + H2O (R04908, EC 1.4.3.4). Catalysed by monoamine oxidase: OU419_02330, OU419_23870.
Se-Methyl-L-selenocysteine <=> Methaneselenol. Se-Methyl-L-selenocysteine + H2O <=> Pyruvate + Ammonia + Methaneselenol (R09366, EC 4.4.1.1). Catalysed by cystathionine gamma-lyase: OU419_02230.
L-Selenocysteine <=> L-Selenocystathionine. O-Phosphorylhomoserine + L-Selenocysteine <=> L-Selenocystathionine + Orthophosphate (R04944, EC 2.5.1.48). Catalysed by cystathionine gamma-synthase: OU419_24595.
Selenohomocysteine <=> L-Selenomethionine. Selenohomocysteine + 5-Methyltetrahydropteroyltri-L-glutamate <=> L-Selenomethionine + Tetrahydropteroyltri-L-glutamate (R09365, EC 2.1.1.13, 2.1.1.14). Catalysed by 5-methyltetrahydrofolate--homocysteine methyltransferase: metH; 5-methyltetrahydropteroyltriglutamate--homocysteine methyltransferase: metE.
L-Selenomethionine <=> Methaneselenol. L-Selenomethionine + H2O <=> Methaneselenol + Ammonia + 2-Oxobutanoate (R04770, EC 4.4.1.1). Catalysed by cystathionine gamma-lyase: OU419_02230.
L-Selenomethionine <=> Selenomethionyl-tRNA(Met). ATP + L-Selenomethionine + tRNA(Met) <=> AMP + Diphosphate + Selenomethionyl-tRNA(Met) (R04773, EC 6.1.1.10). Catalysed by methionyl-tRNA synthetase: metG (OU419_07640).
L-Selenocysteine <=> L-Selenocystathionine. O-Succinyl-L-homoserine + L-Selenocysteine <=> L-Selenocystathionine + Succinate (R04946, EC 2.5.1.48). Catalysed by cystathionine gamma-synthase: OU419_24595.
Guanosine 3'-phosphate <=> Guanosine. Guanosine 3'-phosphate + H2O <=> Guanosine + Orthophosphate (R02148, EC 3.1.3.6). Catalysed by 5'/3'-nucleotidase: surE.
trans-3-Chloroacrylic acid <=> trans-3-Chloroallyl aldehyde. trans-3-Chloroallyl aldehyde + H2O <=> trans-3-Chloroacrylic acid + 2 H+ (R05237, EC 1.2.1.3). Catalysed by aldehyde dehydrogenase (NAD+): OU419_25105, OU419_28445.
trans-3-Chloroallyl aldehyde <=> trans-3-Chloro-2-propene-1-ol. trans-3-Chloro-2-propene-1-ol + NAD+ <=> trans-3-Chloroallyl aldehyde + NADH + H+ (R05233, EC 1.1.1.1). Catalysed by S-(hydroxymethyl)glutathione dehydrogenase / alcohol dehydrogenase: OU419_14870, OU419_21215; alcohol dehydrogenase, propanol-preferring: adhP.
cis-3-Chloroacrylic acid <=> cis-3-Chloroallyl aldehyde. cis-3-Chloroallyl aldehyde + H2O <=> cis-3-Chloroacrylic acid + 2 H+ (R05238, EC 1.2.1.3). Catalysed by aldehyde dehydrogenase (NAD+): OU419_25105, OU419_28445.
cis-3-Chloroallyl aldehyde <=> cis-3-Chloro-2-propene-1-ol. cis-3-Chloro-2-propene-1-ol + NAD+ <=> cis-3-Chloroallyl aldehyde + NADH + H+ (R05234, EC 1.1.1.1). Catalysed by S-(hydroxymethyl)glutathione dehydrogenase / alcohol dehydrogenase: OU419_14870, OU419_21215; alcohol dehydrogenase, propanol-preferring: adhP.
Chloroacetic acid <=> Chloroacetaldehyde. Chloroacetaldehyde + NAD+ + H2O <=> Chloroacetic acid + NADH + H+ (R05286, EC 1.2.1.3). Catalysed by aldehyde dehydrogenase (NAD+): OU419_25105, OU419_28445.
Cobalt-precorrin 3 <=> Cobalt-precorrin 4. Cobalt-precorrin 3 + S-Adenosyl-L-methionine <=> Cobalt-precorrin 4 + S-Adenosyl-L-homocysteine (R05809, EC 2.1.1.131). Catalysed by cobalt-precorrin 5A hydrolase / cobalt-factor III methyltransferase / precorrin-3B C17-methyltransferase: cobJ.
L-Allothreonine <=> Glycine. L-Allothreonine <=> Glycine + Acetaldehyde (R06171, EC 4.1.2.48). Catalysed by threonine aldolase: ltaE, OU419_28125.
(R,R)-Tartaric acid <=> 2-Hydroxy-3-oxosuccinate. (R,R)-Tartaric acid + NAD+ <=> 2-Hydroxy-3-oxosuccinate + NADH + H+ (R06180, EC 1.1.1.93). Catalysed by tartrate dehydrogenase/decarboxylase / D-malate dehydrogenase: OU419_07440.
2-Fluorobenzoate <=> 2-Fluorocyclohexadiene-cis,cis-1,2-diol-1-carboxylate. 2-Fluorobenzoate + NADH + H+ + Oxygen <=> 2-Fluorocyclohexadiene-cis,cis-1,2-diol-1-carboxylate + NAD+ (R08100, EC 1.14.12.10). Catalysed by benzoate/toluate 1,2-dioxygenase subunit alpha: benA; benzoate/toluate 1,2-dioxygenase subunit beta: benB; benzoate/toluate 1,2-dioxygenase reductase component: benC, OU419_14665.
3-Fluorobenzoate <=> 5-Fluorocyclohexadiene-cis,cis-1,2-diol-1-carboxylate. 3-Fluorobenzoate + NADH + H+ + Oxygen <=> 5-Fluorocyclohexadiene-cis,cis-1,2-diol-1-carboxylate + NAD+ (R08109, EC 1.14.12.10). Catalysed by benzoate/toluate 1,2-dioxygenase subunit alpha: benA; benzoate/toluate 1,2-dioxygenase subunit beta: benB; benzoate/toluate 1,2-dioxygenase reductase component: benC, OU419_14665.
5-Fluorocyclohexadiene-cis,cis-1,2-diol-1-carboxylate <=> 4-Fluorocatechol. 5-Fluorocyclohexadiene-cis,cis-1,2-diol-1-carboxylate + NAD+ <=> 4-Fluorocatechol + NADH + CO2 + H+ (R08112, EC 1.3.1.25). Catalysed by dihydroxycyclohexadiene carboxylate dehydrogenase: OU419_12615, OU419_14760.
4-Fluorocatechol <=> 3-Fluoro-cis,cis-muconate. 4-Fluorocatechol + Oxygen <=> 3-Fluoro-cis,cis-muconate (R08115, EC 1.13.11.1). Catalysed by catechol 1,2-dioxygenase: catA.
3-Fluoro-cis,cis-muconate <=> 4-Fluoromuconolactone (R08116, EC 5.5.1.1). Catalysed by muconate cycloisomerase: OU419_12625.
4-Fluorobenzoate <=> 4-Fluorocyclohexadiene-cis,cis-1,2-diol-1-carboxylate. 4-Fluorobenzoate + NADH + H+ + Oxygen <=> 4-Fluorocyclohexadiene-cis,cis-1,2-diol-1-carboxylate + NAD+ (R08110, EC 1.14.12.10). Catalysed by benzoate/toluate 1,2-dioxygenase subunit alpha: benA; benzoate/toluate 1,2-dioxygenase subunit beta: benB; benzoate/toluate 1,2-dioxygenase reductase component: benC, OU419_14665.
4-Fluorocyclohexadiene-cis,cis-1,2-diol-1-carboxylate <=> 4-Fluorocatechol. 4-Fluorocyclohexadiene-cis,cis-1,2-diol-1-carboxylate + NAD+ <=> 4-Fluorocatechol + NADH + CO2 + H+ (R08113, EC 1.3.1.25). Catalysed by dihydroxycyclohexadiene carboxylate dehydrogenase: OU419_12615, OU419_14760.
FADH2 <=> FAD. FADH2 + NAD+ <=> FAD + NADH + H+ (R09748, EC 1.5.1.36). Catalysed by flavin reductase (NADH): hpaC.
Reduced riboflavin <=> Riboflavin. Reduced riboflavin + NAD+ <=> Riboflavin + NADH + H+ (R09750, EC 1.5.1.36). Catalysed by flavin reductase (NADH): hpaC.
Linamarin <=> Acetone cyanohydrin. Linamarin + H2O <=> Acetone cyanohydrin + beta-D-Glucose (R10040, EC 3.2.1.21). Catalysed by beta-glucosidase: bglX.
Propan-2-ol <=> Acetone. Propan-2-ol + NAD+ <=> Acetone + NADH + H+ (R10703, EC 1.1.1.-). Catalysed by alcohol dehydrogenase: OU419_21755.
(S)-2-Aminobutanoate <=> 2-Oxobutanoate. (S)-2-Aminobutanoate + 2-Oxoglutarate <=> 2-Oxobutanoate + L-Glutamate (R10991, EC 2.6.1.42). Catalysed by branched-chain amino acid aminotransferase: OU419_03945, ilvE.
(S)-2-Aminobutanoate <=> gamma-L-Glutamyl-L-2-aminobutyrate. ATP + L-Glutamate + (S)-2-Aminobutanoate <=> ADP + Orthophosphate + gamma-L-Glutamyl-L-2-aminobutyrate (R10993, EC 6.3.2.2). Catalysed by glutamate---cysteine ligase: gshA.
gamma-L-Glutamyl-L-2-aminobutyrate <=> Ophthalmate. ATP + gamma-L-Glutamyl-L-2-aminobutyrate + Glycine <=> ADP + Orthophosphate + Ophthalmate (R10994, EC 6.3.2.3). Catalysed by glutathione synthase: gshB.
H. pylori KDO2-lipid IVA <=> Stearoyl-KDO2-lipid IVA. Octadecanoyl-[acyl-carrier protein] + H. pylori KDO2-lipid IVA <=> Stearoyl-KDO2-lipid IVA + Acyl-carrier protein (R12193, EC 2.3.1.-). Catalysed by Kdo2-lipid IVA lauroyltransferase/acyltransferase: OU419_00060, OU419_08965.
Acyl-[acyl-carrier protein] <=> Acyl phosphate. Acyl-[acyl-carrier protein] + Orthophosphate <=> Acyl phosphate + Acyl-carrier protein (R12240, EC 2.3.1.274). Catalysed by phosphate acyltransferase: plsX (OU419_19425).
Daidzin <=> Daidzein. Daidzin + H2O <=> Daidzein + beta-D-Glucose (R13051, EC 3.2.1.21). Catalysed by beta-glucosidase: bglX.
2-Aminoethylphosphonate <=> Phosphonoacetaldehyde. 2-Aminoethylphosphonate + Oxygen + H2O <=> Phosphonoacetaldehyde + Ammonia + Hydrogen peroxide (R13389, EC 1.5.3.27). Catalysed by 2-(methylaminoethyl)phosphonate oxidase: OU419_09725.
Acyl-[acyl-carrier protein] + Malonyl-[acyl-carrier protein] <=> 3-Oxoacyl-[acyl-carrier protein] + CO2 + Acyl-carrier protein (R02768, EC 2.3.1.179, 2.3.1.41). Catalysed by 3-oxoacyl-[acyl-carrier-protein] synthase I: fabB; 3-oxoacyl-[acyl-carrier-protein] synthase II: fabF.

[Other genes on the map]
ccoN (OU419_09290): cytochrome-c oxidase, cbb3-type subunit I [K00404; EC 7.1.1.9]
ccoN (OU419_15330): cytochrome-c oxidase, cbb3-type subunit I [K00404; EC 7.1.1.9]
ccoN (OU419_18355): cytochrome-c oxidase, cbb3-type subunit I [K00404; EC 7.1.1.9]
ccoN (OU419_18375): cytochrome-c oxidase, cbb3-type subunit I [K00404; EC 7.1.1.9]
ccoO (OU419_18360): cytochrome c oxidase cbb3-type subunit II [K00405]
ccoO (OU419_18380): cytochrome c oxidase cbb3-type subunit II [K00405]
ccoP (OU419_18370): cytochrome c oxidase cbb3-type subunit III [K00406]
ccoP (OU419_18390): cytochrome c oxidase cbb3-type subunit III [K00406]
OU419_18365: cbb3-type cytochrome c oxidase subunit 3 [K00407]
petA (OU419_05660): ubiquinol-cytochrome c reductase iron-sulfur subunit [K00411; EC 7.1.1.8]
OU419_05665: cytochrome bc complex cytochrome b subunit [K00412]
cydX (OU419_18455): cytochrome bd-I oxidase subunit CydX [K00424; EC 7.1.1.7]
OU419_27400: acyl-CoA desaturase [K00507; EC 1.14.19.1]
OU419_16645: HAD-IC family P-type ATPase [K01535; EC 7.1.2.1]
atpB (OU419_28805): F-type H+-transporting ATPase subunit a [K02108]
OU419_28795: F0F1 ATP synthase subunit B [K02109]
atpE (OU419_28800): F-type H+-transporting ATPase subunit c [K02110]
atpA (OU419_28785): F0F1 ATP synthase subunit alpha [K02111; EC 7.1.2.2, 7.2.2.1]
atpD (OU419_28775): F0F1 ATP synthase subunit beta [K02112; EC 7.1.2.2, 7.2.2.1]
OU419_28770: F0F1 ATP synthase subunit epsilon [K02114]
atpG (OU419_28780): F-type H+-transporting ATPase subunit gamma [K02115]
ctaD (OU419_00455): cytochrome c oxidase subunit I [K02274; EC 7.1.1.9]
coxB (OU419_00460): cytochrome c oxidase subunit II [K02275; EC 7.1.1.9]
OU419_00445: cytochrome c oxidase subunit 3 [K02276; EC 7.1.1.9]
cyoC (OU419_04995): cytochrome o ubiquinol oxidase subunit III [K02299]
cyoD (OU419_05000): cytochrome o ubiquinol oxidase subunit IV [K02300]
waaC (OU419_25950): lipopolysaccharide heptosyltransferase I [K02841; EC 2.4.99.23]
waaF (OU419_25955): lipopolysaccharide heptosyltransferase II [K02843; EC 2.4.99.24]
OU419_25945: glycosyltransferase family 4 protein [K02844; EC 2.4.1.-]
rfaP (OU419_25940): lipopolysaccharide core heptose(I) kinase RfaP [K02848; EC 2.7.1.235]
OU419_05730: penicillin-binding protein 2 [K03587; EC 3.4.16.4]
mtgA (OU419_02115): monofunctional biosynthetic peptidoglycan transglycosylase [K03814; EC 2.4.99.28]
OU419_25130: aromatic ring-hydroxylating dioxygenase subunit alpha [K03862; EC 1.14.13.82]
OU419_14475: PDR/VanB family oxidoreductase [K03863]
OU419_25135: PDR/VanB family oxidoreductase [K03863]
OU419_05015: NAD(P)/FAD-dependent oxidoreductase [K03885; EC 1.6.5.9]
mrcB (OU419_24005): penicillin-binding protein 1B [K05365; EC 2.4.99.28, 3.4.16.4]
OU419_26135: penicillin-binding protein 1A [K05366; EC 2.4.99.28, 3.4.16.4]
mrdA (OU419_03800): penicillin-binding protein 2 [K05515; EC 3.4.16.4]
OU419_03820: D-alanyl-D-alanine carboxypeptidase [K07258; EC 3.4.16.4]
dacB (OU419_19805): D-alanyl-D-alanine carboxypeptidase/D-alanyl-D-alanine-endopeptidase [K07259; EC 3.4.16.4, 3.4.21.-]
OU419_13210: c-type cytochrome [K08738]
OU419_13735: SidA/IucD/PvdA family monooxygenase [K10531; EC 1.14.13.195, 1.14.13.196]
OU419_27615: haloacid dehalogenase-like hydrolase [K21830; EC 3.1.3.75]
OU419_27180: fumarylacetoacetate hydrolase family protein [K29029; EC 5.3.2.2]

[Modules complete in this genome]
Valine/isoleucine biosynthesis, pyruvate => valine / 2-oxobutanoate => isoleucine (M00019)
Serine biosynthesis, glycerate-3P => serine (M00020)
Cysteine biosynthesis, serine => cysteine (M00021)
Shikimate pathway, phosphoenolpyruvate + erythrose-4P => chorismate (M00022)
Tryptophan biosynthesis, chorismate => tryptophan (M00023)
Phenylalanine biosynthesis, chorismate => phenylpyruvate => phenylalanine (M00024)
Riboflavin biosynthesis, plants and bacteria, GTP => riboflavin/FMN/FAD (M00125)
Tetrahydrofolate biosynthesis, GTP => THF (M00126)
C10-C20 isoprenoid biosynthesis, bacteria (M00364)
Histidine biosynthesis, PRPP => histidine (M00026)
Ornithine biosynthesis, glutamate => ornithine (M00028)
Methionine degradation (M00035)
De novo purine biosynthesis, PRPP + glutamine => IMP (M00048)
Adenine ribonucleotide biosynthesis, IMP => ADP,ATP (M00049)
Guanine ribonucleotide biosynthesis, IMP => GDP,GTP (M00050)
Pyrimidine ribonucleotide biosynthesis, UMP => UDP/UTP,CDP/CTP (M00052)
Cytochrome c oxidase, cbb3-type (M00156)
Deoxyribonucleotide biosynthesis, ADP/GDP/CDP/UDP => dATP/dGTP/dCTP/dUTP (M00053)
Methionine salvage pathway (M00034)
Leucine degradation, leucine => acetoacetate + acetyl-CoA (M00036)
Tyrosine biosynthesis, chorismate => arogenate => tyrosine (M00040)
beta-Oxidation, acyl-CoA synthesis (M00086)
Polyamine biosynthesis, arginine => agmatine => putrescine => spermidine (M00133)
GABA biosynthesis, eukaryotes, putrescine => GABA (M00135)
CMP-KDO biosynthesis, ribulose-5P => CMP-KDO (M00063)
ADP-LDmanHep biosynthesis, sedoheptulose-7P => ADP-LDmanHep (M00064)
Cytochrome bd ubiquinol oxidase (M00153)
Cysteine biosynthesis, homocysteine + serine => cysteine (M00338)
Tyrosine degradation, tyrosine => homogentisate (M00044)
Histidine degradation, histidine => N-formiminoglutamate => glutamate (M00045)
NADH:quinone oxidoreductase, prokaryotes (M00144)
Succinate dehydrogenase, prokaryotes (M00149)
Citrate cycle, first carbon oxidation, oxaloacetate => 2-oxoglutarate (M00010)
Citrate cycle, second carbon oxidation, 2-oxoglutarate => oxaloacetate (M00011)
Glycolysis, core module involving three-carbon compounds (M00002)
Gluconeogenesis, oxaloacetate => fructose-6P (M00003)
PRPP biosynthesis, ribose-5P => PRPP (M00005)
NAD biosynthesis, aspartate => quinolinate => NAD (M00115)
Ubiquinone biosynthesis, prokaryotes, chorismate (+ polyprenyl-PP) => ubiquinol (M00117)
Glutathione biosynthesis, glutamate => glutathione (M00118)
Pantothenate biosynthesis, valine/L-aspartate => pantothenate (M00119)
Pentose phosphate pathway, non-oxidative phase, fructose-6P => ribose-5P (M00007)
Entner-Doudoroff pathway, glucose-6P => glyceraldehyde-3P + pyruvate (M00008)
Citrate cycle (TCA cycle, Krebs cycle) (M00009)
Proline biosynthesis, glutamate => proline (M00015)
Lysine biosynthesis, succinyl-DAP pathway, aspartate => lysine (M00016)
Threonine biosynthesis, aspartate => homoserine => threonine (M00018)
Coenzyme A biosynthesis, pantothenate => CoA (M00120)
Heme biosynthesis, plants and bacteria, glutamate => heme (M00121)
Cobalamin biosynthesis, cobyrinate a,c-diamide => cobalamin (M00122)
Biotin biosynthesis, pimeloyl-ACP/CoA => biotin (M00123)
Pyridoxal phosphate biosynthesis, erythrose-4P => pyridoxal-P (M00124)
C5 isoprenoid biosynthesis, non-mevalonate pathway (M00096)
Assimilatory sulfate reduction, sulfate => H2S (M00176)
Trans-cinnamate degradation, trans-cinnamate => acetyl-CoA (M00545)
Cytochrome bc1 complex respiratory unit (M00151)
Cytochrome c oxidase, prokaryotes (M00155)
Benzene degradation, benzene => catechol (M00548)
UDP-Glc biosynthesis, Glc => UDP-Glc (M00549)
Betaine biosynthesis, choline => betaine (M00555)
Glycine cleavage system (M00621)
Und-P-alpha-L-Ara4N biosynthesis, UDP-Glc => UDP-L-Ara4FN => Und-P-alpha-L-Ara4N (M00761)
Cytochrome o ubiquinol oxidase (M00417)
Assimilatory nitrate reduction, nitrate => ammonia (M00531)
Benzoate degradation, benzoate => catechol / methylbenzoate => methylcatechol (M00551)
Catechol ortho-cleavage, catechol => 3-oxoadipate (M00568)
Isoleucine biosynthesis, threonine => 2-oxobutanoate => isoleucine (M00570)
Pimeloyl-ACP biosynthesis, BioC-BioH pathway, malonyl-ACP => pimeloyl-ACP (M00572)
F-type ATPase, prokaryotes and chloroplasts (M00157)
Phosphate acetyltransferase-acetate kinase pathway, acetyl-CoA => acetate (M00579)
Leucine biosynthesis, 2-oxoisovalerate => 2-oxoisocaproate (M00432)
Fatty acid biosynthesis, initiation (M00082)
Fatty acid biosynthesis, elongation (M00083)
Pyruvate oxidation, pyruvate => acetyl-CoA (M00307)
beta-Oxidation (M00087)
Phosphatidylethanolamine (PE) biosynthesis, PA => PS => PE (M00093)
Arginine biosynthesis, ornithine => arginine (M00844)
Siroheme biosynthesis, glutamyl-tRNA => siroheme (M00846)
dTDP-L-Rha biosynthesis, Glc-1P => dTDP-L-Rha (M00793)
Arginine succinyltransferase pathway, arginine => glutamate (M00879)
Lipoic acid biosynthesis, plants and bacteria, octanoyl-ACP => dihydrolipoyl-E2/H (M00881)
Molybdenum cofactor biosynthesis, GTP => molybdenum cofactor (M00880)
Pyrimidine deoxyribonucleotide biosynthesis, UDP => dTTP (M00938)
Betaine degradation, bacteria, betaine => pyruvate (M00975)
Proline degradation, proline => glutamate (M00970)
Lysine degradation, bacteria, L-lysine => glutarate => succinate/acetyl-CoA (M00957)
Guanine ribonucleotide degradation, GMP => Urate (M00959)
UDP-GlcNAc biosynthesis, prokaryotes, Fru-6P => UDP-GlcNAc (M00909)
Adenine ribonucleotide degradation, AMP => Urate (M00958)
UDP-MurNAc biosynthesis, Fru-6P => UDP-MurNAc (M00995)
PreQ1 biosynthesis, GTP => 7-Aminomethyl-7-deazaguanine (M00988)
UDP-QuiNAc biosynthesis, UDP-GlcNAc => UDP-QuiNAc (M01009)
UDP-MurNAc biosynthesis, anhMurNAc => UDP-MurNAc (M00996)
Methylcitrate cycle (M00982)
GDP-Man biosynthesis, Fru-6P => GDP-Man (M01000)
GDP-6-deoxy-Tal biosynthesis, GDP-Man => GDP-6-deoxy-Tal (M01019)

[Related pathways]
Glycolysis / Gluconeogenesis; Citrate cycle (TCA cycle); Pentose phosphate pathway; Pentose and glucuronate interconversions; Fructose and mannose metabolism; Galactose metabolism; Ascorbate and aldarate metabolism; Fatty acid biosynthesis; Fatty acid degradation; Ubiquinone and other terpenoid-quinone biosynthesis; Oxidative phosphorylation; Arginine biosynthesis; Purine metabolism; Pyrimidine metabolism; Alanine, aspartate and glutamate metabolism; Glycine, serine and threonine metabolism; Monobactam biosynthesis; Cysteine and methionine metabolism; Valine, leucine and isoleucine degradation; Valine, leucine and isoleucine biosynthesis; Lysine biosynthesis; Lysine degradation; Arginine and proline metabolism; Carbapenem biosynthesis; Histidine metabolism; Tyrosine metabolism; Phenylalanine metabolism; Chlorocyclohexane and chlorobenzene degradation; Benzoate degradation; Fluorobenzoate degradation; Tryptophan metabolism; Phenylalanine, tyrosine and tryptophan biosynthesis; Novobiocin biosynthesis; beta-Alanine metabolism; Taurine and hypotaurine metabolism; Phosphonate and phosphinate metabolism; Selenocompound metabolism; Cyanoamino acid metabolism; D-Amino acid metabolism; Glutathione metabolism; Starch and sucrose metabolism; Amino sugar and nucleotide sugar metabolism; Streptomycin biosynthesis; Polyketide sugar unit biosynthesis; Acarbose and validamycin biosynthesis; Lipopolysaccharide biosynthesis; O-Antigen nucleotide sugar biosynthesis; Exopolysaccharide biosynthesis; Peptidoglycan biosynthesis; Teichoic acid biosynthesis; Glycerolipid metabolism; Inositol phosphate metabolism; Glycerophospholipid metabolism; alpha-Linolenic acid metabolism; Pyruvate metabolism; Dioxin degradation; Xylene degradation; Toluene degradation; Chloroalkane and chloroalkene degradation; Naphthalene degradation; Aminobenzoate degradation; Glyoxylate and dicarboxylate metabolism; Propanoate metabolism; Styrene degradation; Butanoate metabolism; C5-Branched dibasic acid metabolism; One carbon pool by folate; Methane metabolism; Carbon fixation by Calvin cycle; Other carbon fixation pathways; Thiamine metabolism; Riboflavin metabolism; Vitamin B6 metabolism; Nicotinate and nicotinamide metabolism; Pantothenate and CoA biosynthesis; Biotin metabolism; Lipoic acid metabolism; Folate biosynthesis; Porphyrin metabolism; Terpenoid backbone biosynthesis; Limonene degradation; Pinene, camphor and geraniol degradation; Nitrogen metabolism; Sulfur metabolism; Caprolactam degradation; Degradation of flavonoids; Biosynthesis of various plant secondary metabolites; Biosynthesis of unsaturated fatty acids
